One subsystem of Path2Models BMID000000141926, a genome-scale metabolic model of Mycobacterium sp. (strain KMS): 14 reactions and 47 genes.
The model assigns no subsystems; reactions are grouped by the KEGG pathway of their KEGG reaction, so a group may be only a fragment of its pathway. Arrows are two-way because the pipeline did not curate directions.

- H(+) + 3-phospho-D-glycerate + ADP <-> D-glycerate + ATP in the intracellular. ATP:(R)-glycerate 3-phosphotransferase (EC 2.7.1.31), encoded by Mkms_2047 or MetaCyc_GH4X_2060_MONOMER.
- H2O + D-glyceraldehyde + NAD(+) <-> 2 H(+) + NADH(2-) + D-glycerate in the intracellular. D-Glyceraldehyde:NAD+ oxidoreductase (EC 1.2.1.3), encoded by Mkms_0099 or Mkms_0640 or Mkms_1287 or Mkms_4482 or Mkms_4666 or MetaCyc_GH4X_644_MONOMER or MetaCyc_GH4X_1673_MONOMER or MetaCyc_GH4X_5681_MONOMER.
- H2O + UDP-alpha-D-6-sulfoquinovose <-> UDP-D-glucose(2-) + HSO(3)(-) in the intracellular. UDP-6-sulfo-6-deoxyglucose sulfohydrolase (EC 3.13.1.1), encoded by Mkms_4652 or MetaCyc_GH4X_4699_MONOMER.
- H2O + a triacylglycerol <-> H(+) + 1,2-diacyl-sn-glycerol + fatty acid anion in the intracellular. triacylglycerol acylhydrolase (EC 3.1.1.3, 3.1.1.34, 3.1.1.79), encoded by Mkms_0434 or Mkms_1356 or Mkms_3130 or MetaCyc_GH4X_437_MONOMER or MetaCyc_GH4X_1364_MONOMER or MetaCyc_GH4X_3153_MONOMER.
- H2O + 1,2-diacyl-sn-glycerol <-> H(+) + a monoacylglycerol + fatty acid anion in the intracellular. 1,2-diacyl-sn-glycerol acylhydrolase (EC 3.1.1.-, 3.1.1.3, 3.1.1.79), encoded by Mkms_0434 or Mkms_1356 or Mkms_3130.
- H2O + a monoacylglycerol <-> H(+) + fatty acid anion + alditol in the intracellular. 1-acylglycerol acylhydrolase (EC 3.1.1.23, 3.1.1.79), encoded by Mkms_0149 or MetaCyc_GH4X_152_MONOMER.
- H(+) + sn-glycerol 3-phosphate(2-) + ADP <-> ATP + alditol in the intracellular. ATP:glycerol 3-phosphotransferase (EC 2.7.1.30), encoded by Mkms_4962 or MetaCyc_GH4X_5012_MONOMER.
- H2O + sn-glycerol 3-phosphate(2-) <-> alditol + phosphate in the intracellular. sn-glycerol-3-phosphate phosphohydrolase (EC 3.1.3.21), encoded by Mkms_4962.
- alditol <-> 3-hydroxypropanal + H2O in the intracellular. glycerol hydro-lyase (3-hydroxypropanal-forming) (EC 4.2.1.30), encoded by MetaCyc_GH4X_5094_MONOMER.
- CoA + a triacylglycerol <-> acyl-CoA + 1,2-diacyl-sn-glycerol in the intracellular. acyl-CoA:1,2-diacyl-sn-glycerol O-acyltransferase (EC 2.3.1.20), encoded by Mkms_0434 or Mkms_1356 or Mkms_3130 or MetaCyc_GH4X_215_MONOMER or MetaCyc_GH4X_813_MONOMER or MetaCyc_GH4X_880_MONOMER or MetaCyc_GH4X_1381_MONOMER or MetaCyc_GH4X_2607_MONOMER or MetaCyc_GH4X_3418_MONOMER or MetaCyc_GH4X_3498_MONOMER or MetaCyc_GH4X_3499_MONOMER or MetaCyc_GH4X_3643_MONOMER or MetaCyc_GH4X_3724_MONOMER or MetaCyc_GH4X_3864_MONOMER or MetaCyc_GH4X_4385_MONOMER or MetaCyc_GH4X_4634_MONOMER or MetaCyc_GH4X_5226_MONOMER.
- H(+) + a 1,2-diacylglycerol-3-phosphate + ADP <-> ATP + 1,2-diacyl-sn-glycerol in the intracellular. ATP:1,2-diacylglycerol 3-phosphotransferase (EC 2.7.1.107), encoded by MetaCyc_GH4X_1410_MONOMER or MetaCyc_GH4X_3464_MONOMER.
- a 1,2-diacylglycerol-3-phosphate + CoA <-> 1-acyl-sn-glycerol 3-phosphate + acyl-CoA in the intracellular. acyl-CoA:1-acyl-sn-glycerol-3-phosphate 2-O-acyltransferase (EC 2.3.1.51), encoded by Mkms_3339 or MetaCyc_GH4X_3723_MONOMER.
- CoA + 1-acyl-sn-glycerol 3-phosphate <-> acyl-CoA + sn-glycerol 3-phosphate(2-) in the intracellular. acyl-CoA:sn-glycerol-3-phosphate 1-O-acyltransferase (EC 2.3.1.15), encoded by Mkms_3691 or MetaCyc_GH4X_3722_MONOMER.
- H(+) + ADP + glycerone phosphate <-> ATP + glycerone in the intracellular. ATP:glycerone phosphotransferase (EC 2.7.1.29), encoded by Mkms_2605 or Mkms_5222 or MetaCyc_GH4X_2622_MONOMER or MetaCyc_GH4X_5278_MONOMER.

Subsystem: Glycerolipid metabolism